filtered-Reactions.tbl (DriesClose/Validation-PaRMMoSaHN): PWY-8086-GS
Organism: an organism or community that the file does not name
8 reactions and 9 genes.

1. (S)-Lactate:NAD+ oxidoreductase (rxn00499_c0), EC 1.1.1.27
   NAD + L-Lactate <=> H+ + Pyruvate + NADH  (cytosol)
   Genes: EABAIN_02085 or EABAIN_02425 or EABAIN_06020 or EABAIN_07165

2. Pyruvate:carbon-dioxide ligase (ADP-forming) (rxn00250_c0), EC 6.4.1.1
   Pyruvate + ATP + H2CO3 => Phosphate + H+ + ADP + Oxaloacetate  (cytosol)
   Genes: EABAIN_03340

3. 3-Mercaptolactate:NAD+ oxidoreductase (rxn02228_c0), EC 1.1.1.27
   NAD + 3-Mercaptolactate <=> H+ + NADH + Mercaptopyruvate  (cytosol)
   Genes: EABAIN_02085 or EABAIN_02425 or EABAIN_06020 or EABAIN_07165

4. fumarate reductase (rxn08527_c0), EC 1.3.5.4
   Fumarate + Menaquinol 8 => Succinate + Menaquinone 8  (cytosol)
   Genes: (EABAIN_02060 or EABAIN_06650 or EABAIN_06655) and EABAIN_06000

5. succinate dehydrogenase (menaquinol 7:0 proton) (rxn13706_c0), EC 1.3.5.4
   Fumarate [cytosol] + mql7 [extracellular space] <=> Succinate [cytosol] + Menaquinone 7 [extracellular space]
   Genes: (EABAIN_02060 or EABAIN_06650 or EABAIN_06655) and EABAIN_06000

6. fumarate reductase (rxn08528_c0), EC 1.3.5.4
   Fumarate + 2-Demethylmenaquinol 8 => Succinate + 2-Demethylmenaquinone 8  (cytosol)
   Genes: (EABAIN_02060 or EABAIN_06650 or EABAIN_06655) and EABAIN_06000

7. fumarate reductase (rxn10619_c0), EC 1.3.5.4
   Fumarate + Menaquinol6 => Succinate + Menaquinone6  (cytosol)
   Genes: (EABAIN_02060 or EABAIN_06650 or EABAIN_06655) and EABAIN_06000

8. succinate dehydrogenase (methylmenaquinol 7: 0proton) (rxn13707_c0), EC 1.3.5.4
   Fumarate [cytosol] + methymenaquinol 7 [extracellular space] => Succinate [cytosol] + methylmenaquinone 7 [extracellular space]
   Genes: (EABAIN_02060 or EABAIN_06650 or EABAIN_06655) and EABAIN_06000